Metabolic pathways - Brucella suis bv. 2 PT09172 (part 1 of 7)
KEGG pathway bsuv01100
Organism: Brucella suis bv. 2 PT09172 (Prokaryotes > Bacteria > Alphaproteobacteria > Brucella)
Projected from a reference pathway through KEGG orthologs, so not all of it need apply to this organism.
Class: Pathway map

Fatty acid biosynthesis, elongation (module M00083, complete in this genome)
(1) Acetyl-[acyl-carrier protein] + Malonyl-[acyl-carrier protein] <=> Acetoacetyl-[acp]. Acetyl-[acyl-carrier protein] + Malonyl-[acyl-carrier protein] <=> Acetoacetyl-[acp] + CO2 + Acyl-carrier protein (R04355, EC 2.3.1.179, 2.3.1.41). Catalysed by 3-oxoacyl-[acyl-carrier-protein] synthase I: fabB (BSPT2_I1971); 3-oxoacyl-[acyl-carrier-protein] synthase II: BSPT2_I0853, tcmK (BSPT2_I0854), BSPT2_I1240.
(2) Acetoacetyl-[acp] <=> (3R)-3-Hydroxybutanoyl-[acyl-carrier protein]. (3R)-3-Hydroxybutanoyl-[acyl-carrier protein] + NADP+ <=> Acetoacetyl-[acp] + NADPH + H+ (R04533, EC 1.1.1.100). Catalysed by 3-oxoacyl-[acyl-carrier protein] reductase: fabG (BSPT2_I1242), BSPT2_II0351, BSPT2_II0716, BSPT2_II0968, BSPT2_II1427.
(3) (3R)-3-Hydroxybutanoyl-[acyl-carrier protein] <=> But-2-enoyl-[acyl-carrier protein]. (3R)-3-Hydroxybutanoyl-[acyl-carrier protein] <=> But-2-enoyl-[acyl-carrier protein] + H2O (R04428, EC 4.2.1.59). Catalysed by 3-hydroxyacyl-[acyl-carrier protein] dehydratase / trans-2-decenoyl-[acyl-carrier protein] isomerase: fabA (BSPT2_I1972); 3-hydroxyacyl-[acyl-carrier-protein] dehydratase: fabZ (BSPT2_I0547).
(4) But-2-enoyl-[acyl-carrier protein] <=> Butyryl-[acp]. Butyryl-[acp] + NAD+ <=> But-2-enoyl-[acyl-carrier protein] + NADH + H+ (R04429, EC 1.3.1.9). Catalysed by enoyl-[acyl-carrier protein] reductase I: fabI-1 (BSPT2_I1280), fabI-2 (BSPT2_I1970). Alternatively: Butyryl-[acp] + NADP+ <=> But-2-enoyl-[acyl-carrier protein] + NADPH + H+ (R04430, EC 1.3.1.10). Catalysed by enoyl-[acyl-carrier protein] reductase I: fabI-1, fabI-2.
(5) Butyryl-[acp] + Malonyl-[acyl-carrier protein] <=> 3-Oxohexanoyl-[acp]. Butyryl-[acp] + Malonyl-[acyl-carrier protein] <=> 3-Oxohexanoyl-[acp] + CO2 + Acyl-carrier protein (R04952, EC 2.3.1.179, 2.3.1.41). Catalysed by 3-oxoacyl-[acyl-carrier-protein] synthase I: fabB; 3-oxoacyl-[acyl-carrier-protein] synthase II: BSPT2_I0853, tcmK, BSPT2_I1240.
(6) 3-Oxohexanoyl-[acp] <=> (3R)-3-Hydroxyhexanoyl-[acyl-carrier protein]. (3R)-3-Hydroxyhexanoyl-[acyl-carrier protein] + NADP+ <=> 3-Oxohexanoyl-[acp] + NADPH + H+ (R04953, EC 1.1.1.100). Catalysed by 3-oxoacyl-[acyl-carrier protein] reductase: fabG, BSPT2_II0351, BSPT2_II0716, BSPT2_II0968, BSPT2_II1427.
(7) (3R)-3-Hydroxyhexanoyl-[acyl-carrier protein] <=> trans-Hex-2-enoyl-[acp]. (3R)-3-Hydroxyhexanoyl-[acyl-carrier protein] <=> trans-Hex-2-enoyl-[acp] + H2O (R04954, EC 4.2.1.59). Catalysed by 3-hydroxyacyl-[acyl-carrier protein] dehydratase / trans-2-decenoyl-[acyl-carrier protein] isomerase: fabA; 3-hydroxyacyl-[acyl-carrier-protein] dehydratase: fabZ.
(8) trans-Hex-2-enoyl-[acp] <=> Hexanoyl-[acp]. Hexanoyl-[acp] + NAD+ <=> trans-Hex-2-enoyl-[acp] + NADH + H+ (R04955, EC 1.3.1.9). Catalysed by enoyl-[acyl-carrier protein] reductase I: fabI-1, fabI-2. Alternatively: Hexanoyl-[acp] + NADP+ <=> trans-Hex-2-enoyl-[acp] + NADPH + H+ (R04956, EC 1.3.1.10). Catalysed by enoyl-[acyl-carrier protein] reductase I: fabI-1, fabI-2.
(9) Hexanoyl-[acp] + Malonyl-[acyl-carrier protein] <=> 3-Oxooctanoyl-[acp]. Hexanoyl-[acp] + Malonyl-[acyl-carrier protein] <=> 3-Oxooctanoyl-[acp] + CO2 + Acyl-carrier protein (R04957, EC 2.3.1.179, 2.3.1.41). Catalysed by 3-oxoacyl-[acyl-carrier-protein] synthase I: fabB; 3-oxoacyl-[acyl-carrier-protein] synthase II: BSPT2_I0853, tcmK, BSPT2_I1240.
(10) 3-Oxooctanoyl-[acp] <=> (3R)-3-Hydroxyoctanoyl-[acyl-carrier protein]. (3R)-3-Hydroxyoctanoyl-[acyl-carrier protein] + NADP+ <=> 3-Oxooctanoyl-[acp] + NADPH + H+ (R04536, EC 1.1.1.100). Catalysed by 3-oxoacyl-[acyl-carrier protein] reductase: fabG, BSPT2_II0351, BSPT2_II0716, BSPT2_II0968, BSPT2_II1427.
(11) (3R)-3-Hydroxyoctanoyl-[acyl-carrier protein] <=> trans-Oct-2-enoyl-[acp]. (3R)-3-Hydroxyoctanoyl-[acyl-carrier protein] <=> trans-Oct-2-enoyl-[acp] + H2O (R04537, EC 4.2.1.59). Catalysed by 3-hydroxyacyl-[acyl-carrier protein] dehydratase / trans-2-decenoyl-[acyl-carrier protein] isomerase: fabA; 3-hydroxyacyl-[acyl-carrier-protein] dehydratase: fabZ.
(12) trans-Oct-2-enoyl-[acp] <=> Octanoyl-[acp]. Octanoyl-[acp] + NAD+ <=> trans-Oct-2-enoyl-[acp] + NADH + H+ (R04958, EC 1.3.1.9). Catalysed by enoyl-[acyl-carrier protein] reductase I: fabI-1, fabI-2. Alternatively: Octanoyl-[acp] + NADP+ <=> trans-Oct-2-enoyl-[acp] + NADPH + H+ (R04959, EC 1.3.1.10). Catalysed by enoyl-[acyl-carrier protein] reductase I: fabI-1, fabI-2.
(13) Octanoyl-[acp] + Malonyl-[acyl-carrier protein] <=> 3-Oxodecanoyl-[acp]. Octanoyl-[acp] + Malonyl-[acyl-carrier protein] <=> 3-Oxodecanoyl-[acp] + CO2 + Acyl-carrier protein (R04960, EC 2.3.1.179, 2.3.1.41). Catalysed by 3-oxoacyl-[acyl-carrier-protein] synthase I: fabB; 3-oxoacyl-[acyl-carrier-protein] synthase II: BSPT2_I0853, tcmK, BSPT2_I1240.
(14) 3-Oxodecanoyl-[acp] <=> (3R)-3-Hydroxydecanoyl-[acyl-carrier protein]. (3R)-3-Hydroxydecanoyl-[acyl-carrier protein] + NADP+ <=> 3-Oxodecanoyl-[acp] + NADPH (R04534, EC 1.1.1.100). Catalysed by 3-oxoacyl-[acyl-carrier protein] reductase: fabG, BSPT2_II0351, BSPT2_II0716, BSPT2_II0968, BSPT2_II1427.
(15) (3R)-3-Hydroxydecanoyl-[acyl-carrier protein] <=> trans-Dec-2-enoyl-[acp]. (3R)-3-Hydroxydecanoyl-[acyl-carrier protein] <=> trans-Dec-2-enoyl-[acp] + H2O (R04535, EC 4.2.1.59). Catalysed by 3-hydroxyacyl-[acyl-carrier protein] dehydratase / trans-2-decenoyl-[acyl-carrier protein] isomerase: fabA; 3-hydroxyacyl-[acyl-carrier-protein] dehydratase: fabZ.
(16) trans-Dec-2-enoyl-[acp] <=> Decanoyl-[acp]. Decanoyl-[acp] + NAD+ <=> trans-Dec-2-enoyl-[acp] + NADH + H+ (R04961, EC 1.3.1.9). Catalysed by enoyl-[acyl-carrier protein] reductase I: fabI-1, fabI-2. Alternatively: Decanoyl-[acp] + NADP+ <=> trans-Dec-2-enoyl-[acp] + NADPH + H+ (R04962, EC 1.3.1.10). Catalysed by enoyl-[acyl-carrier protein] reductase I: fabI-1, fabI-2.
(17) Decanoyl-[acp] + Malonyl-[acyl-carrier protein] <=> 3-Oxododecanoyl-[acp]. Decanoyl-[acp] + Malonyl-[acyl-carrier protein] <=> 3-Oxododecanoyl-[acp] + CO2 + Acyl-carrier protein (R04963, EC 2.3.1.179, 2.3.1.41). Catalysed by 3-oxoacyl-[acyl-carrier-protein] synthase I: fabB; 3-oxoacyl-[acyl-carrier-protein] synthase II: BSPT2_I0853, tcmK, BSPT2_I1240.
(18) 3-Oxododecanoyl-[acp] <=> (3R)-3-Hydroxydodecanoyl-[acyl-carrier protein]. (3R)-3-Hydroxydodecanoyl-[acyl-carrier protein] + NADP+ <=> 3-Oxododecanoyl-[acp] + NADPH + H+ (R04964, EC 1.1.1.100). Catalysed by 3-oxoacyl-[acyl-carrier protein] reductase: fabG, BSPT2_II0351, BSPT2_II0716, BSPT2_II0968, BSPT2_II1427.
(19) (3R)-3-Hydroxydodecanoyl-[acyl-carrier protein] <=> trans-Dodec-2-enoyl-[acp]. (3R)-3-Hydroxydodecanoyl-[acyl-carrier protein] <=> trans-Dodec-2-enoyl-[acp] + H2O (R04965, EC 4.2.1.59). Catalysed by 3-hydroxyacyl-[acyl-carrier protein] dehydratase / trans-2-decenoyl-[acyl-carrier protein] isomerase: fabA; 3-hydroxyacyl-[acyl-carrier-protein] dehydratase: fabZ.
(20) trans-Dodec-2-enoyl-[acp] <=> Dodecanoyl-[acyl-carrier protein]. Dodecanoyl-[acyl-carrier protein] + NAD+ <=> trans-Dodec-2-enoyl-[acp] + NADH + H+ (R04724, EC 1.3.1.9). Catalysed by enoyl-[acyl-carrier protein] reductase I: fabI-1, fabI-2. Alternatively: Dodecanoyl-[acyl-carrier protein] + NADP+ <=> trans-Dodec-2-enoyl-[acp] + NADPH + H+ (R04725, EC 1.3.1.10). Catalysed by enoyl-[acyl-carrier protein] reductase I: fabI-1, fabI-2.
(21) Dodecanoyl-[acyl-carrier protein] + Malonyl-[acyl-carrier protein] <=> 3-Oxotetradecanoyl-[acp]. Dodecanoyl-[acyl-carrier protein] + Malonyl-[acyl-carrier protein] <=> 3-Oxotetradecanoyl-[acp] + CO2 + Acyl-carrier protein (R04726, EC 2.3.1.179, 2.3.1.41). Catalysed by 3-oxoacyl-[acyl-carrier-protein] synthase I: fabB; 3-oxoacyl-[acyl-carrier-protein] synthase II: BSPT2_I0853, tcmK, BSPT2_I1240.
(22) 3-Oxotetradecanoyl-[acp] <=> (3R)-3-Hydroxytetradecanoyl-[acyl-carrier protein]. (3R)-3-Hydroxytetradecanoyl-[acyl-carrier protein] + NADP+ <=> 3-Oxotetradecanoyl-[acp] + NADPH + H+ (R04566, EC 1.1.1.100). Catalysed by 3-oxoacyl-[acyl-carrier protein] reductase: fabG, BSPT2_II0351, BSPT2_II0716, BSPT2_II0968, BSPT2_II1427.
(23) (3R)-3-Hydroxytetradecanoyl-[acyl-carrier protein] <=> trans-Tetradec-2-enoyl-[acp]. (3R)-3-Hydroxytetradecanoyl-[acyl-carrier protein] <=> trans-Tetradec-2-enoyl-[acp] + H2O (R04568, EC 4.2.1.59). Catalysed by 3-hydroxyacyl-[acyl-carrier protein] dehydratase / trans-2-decenoyl-[acyl-carrier protein] isomerase: fabA; 3-hydroxyacyl-[acyl-carrier-protein] dehydratase: fabZ.
(24) trans-Tetradec-2-enoyl-[acp] <=> Tetradecanoyl-[acp]. Tetradecanoyl-[acp] + NAD+ <=> trans-Tetradec-2-enoyl-[acp] + NADH + H+ (R04966, EC 1.3.1.9). Catalysed by enoyl-[acyl-carrier protein] reductase I: fabI-1, fabI-2. Alternatively: Tetradecanoyl-[acp] + NADP+ <=> trans-Tetradec-2-enoyl-[acp] + NADPH + H+ (R04967, EC 1.3.1.10). Catalysed by enoyl-[acyl-carrier protein] reductase I: fabI-1, fabI-2.
(25) Tetradecanoyl-[acp] + Malonyl-[acyl-carrier protein] <=> 3-Oxohexadecanoyl-[acp]. Tetradecanoyl-[acp] + Malonyl-[acyl-carrier protein] <=> 3-Oxohexadecanoyl-[acp] + CO2 + Acyl-carrier protein (R04968, EC 2.3.1.179, 2.3.1.41). Catalysed by 3-oxoacyl-[acyl-carrier-protein] synthase I: fabB; 3-oxoacyl-[acyl-carrier-protein] synthase II: BSPT2_I0853, tcmK, BSPT2_I1240.
(26) 3-Oxohexadecanoyl-[acp] <=> (3R)-3-Hydroxypalmitoyl-[acyl-carrier protein]. (3R)-3-Hydroxypalmitoyl-[acyl-carrier protein] + NADP+ <=> 3-Oxohexadecanoyl-[acp] + NADPH + H+ (R04543, EC 1.1.1.100). Catalysed by 3-oxoacyl-[acyl-carrier protein] reductase: fabG, BSPT2_II0351, BSPT2_II0716, BSPT2_II0968, BSPT2_II1427.
(27) (3R)-3-Hydroxypalmitoyl-[acyl-carrier protein] <=> trans-Hexadec-2-enoyl-[acp]. (3R)-3-Hydroxypalmitoyl-[acyl-carrier protein] <=> trans-Hexadec-2-enoyl-[acp] + H2O (R04544, EC 4.2.1.59). Catalysed by 3-hydroxyacyl-[acyl-carrier protein] dehydratase / trans-2-decenoyl-[acyl-carrier protein] isomerase: fabA; 3-hydroxyacyl-[acyl-carrier-protein] dehydratase: fabZ.
(28) trans-Hexadec-2-enoyl-[acp] <=> Hexadecanoyl-[acp]. Hexadecanoyl-[acp] + NAD+ <=> trans-Hexadec-2-enoyl-[acp] + NADH + H+ (R04969, EC 1.3.1.9). Catalysed by enoyl-[acyl-carrier protein] reductase I: fabI-1, fabI-2. Alternatively: Hexadecanoyl-[acp] + NADP+ <=> trans-Hexadec-2-enoyl-[acp] + NADPH + H+ (R04970, EC 1.3.1.10). Catalysed by enoyl-[acyl-carrier protein] reductase I: fabI-1, fabI-2.

Citrate cycle (TCA cycle, Krebs cycle) (module M00009, complete in this genome)
(1) Acetyl-CoA + Oxaloacetate <=> Citrate. Citrate + CoA <=> Acetyl-CoA + H2O + Oxaloacetate (R00351, EC 2.3.3.1). Catalysed by citrate synthase: gltA (BSPT2_I0551).
(2) Citrate <=> Isocitrate. Citrate <=> cis-Aconitate + H2O (R01325, EC 4.2.1.3). Catalysed by aconitate hydratase: BSPT2_I0088. Then: Isocitrate <=> cis-Aconitate + H2O (R01900, EC 4.2.1.3). Catalysed by aconitate hydratase: BSPT2_I0088. Alternatively: Citrate <=> Isocitrate (R01324, EC 4.2.1.3). Catalysed by aconitate hydratase: BSPT2_I0088.
(3) Isocitrate <=> 2-Oxoglutarate. Isocitrate + NADP+ <=> Oxalosuccinate + NADPH + H+ (R01899, EC 1.1.1.42). Catalysed by isocitrate dehydrogenase: BSPT2_I0501. Then: Oxalosuccinate <=> 2-Oxoglutarate + CO2 (R00268, EC 1.1.1.42). Catalysed by isocitrate dehydrogenase: BSPT2_I0501. Alternatively: Isocitrate + NADP+ <=> 2-Oxoglutarate + CO2 + NADPH + H+ (R00267, EC 1.1.1.42). Catalysed by isocitrate dehydrogenase: BSPT2_I0501.
(4) 2-Oxoglutarate + Enzyme N6-(lipoyl)lysine => [Dihydrolipoyllysine-residue succinyltransferase] S-succinyldihydrolipoyllysine. 2-Oxoglutarate + Thiamin diphosphate <=> 3-Carboxy-1-hydroxypropyl-ThPP + CO2 (R00621, EC 1.2.4.2). Catalysed by 2-oxoglutarate dehydrogenase E1 component: sucA (BSPT2_I1725). Then: 3-Carboxy-1-hydroxypropyl-ThPP + Enzyme N6-(lipoyl)lysine <=> [Dihydrolipoyllysine-residue succinyltransferase] S-succinyldihydrolipoyllysine + Thiamin diphosphate (R03316, EC 1.2.4.2). Catalysed by 2-oxoglutarate dehydrogenase E1 component: sucA. Alternatively: 2-Oxoglutarate + Enzyme N6-(lipoyl)lysine <=> [Dihydrolipoyllysine-residue succinyltransferase] S-succinyldihydrolipoyllysine + CO2 (R01700, EC 1.2.4.2). Catalysed by 2-oxoglutarate dehydrogenase E1 component: sucA.
(5) [Dihydrolipoyllysine-residue succinyltransferase] S-succinyldihydrolipoyllysine => Succinyl-CoA + Enzyme N6-(dihydrolipoyl)lysine. Succinyl-CoA + Enzyme N6-(dihydrolipoyl)lysine <=> CoA + [Dihydrolipoyllysine-residue succinyltransferase] S-succinyldihydrolipoyllysine (R02570, EC 2.3.1.61). Catalysed by 2-oxoglutarate dehydrogenase E2 component (dihydrolipoamide succinyltransferase): sucB (BSPT2_I1724).
(6) Enzyme N6-(dihydrolipoyl)lysine <=> Enzyme N6-(lipoyl)lysine. Enzyme N6-(dihydrolipoyl)lysine + NAD+ <=> Enzyme N6-(lipoyl)lysine + NADH + H+ (R07618, EC 1.8.1.4). Catalysed by dihydrolipoyl dehydrogenase: BSPT2_I0572, lpdA (BSPT2_I1720), BSPT2_II0482.
(7) Succinyl-CoA <=> Succinate. ATP + Succinate + CoA <=> ADP + Orthophosphate + Succinyl-CoA (R00405, EC 6.2.1.5). Catalysed by succinyl-CoA synthetase alpha subunit: BSPT2_I1727; succinyl-CoA synthetase beta subunit: BSPT2_I1728. Alternatively: Succinyl-CoA + Acetate <=> Acetyl-CoA + Succinate (R10343, EC 2.8.3.18). Catalysed by succinyl-CoA:acetate CoA-transferase: BSPT2_I0642.
(8) Succinate <=> Fumarate. Quinone + Succinate <=> Hydroquinone + Fumarate (R02164, EC 1.3.5.1). Catalysed by succinate dehydrogenase flavoprotein subunit: sdhA (BSPT2_I1703); succinate dehydrogenase iron-sulfur subunit: BSPT2_I1702; succinate dehydrogenase cytochrome b subunit: BSPT2_I1705; succinate dehydrogenase membrane anchor subunit: sdhD (BSPT2_I1704).
(9) Fumarate <=> (S)-Malate. (S)-Malate <=> Fumarate + H2O (R01082, EC 4.2.1.2). Catalysed by fumarate hydratase, class I: BSPT2_I0740; fumarate hydratase, class II: BSPT2_II0155.
(10) (S)-Malate <=> Oxaloacetate. (S)-Malate + NAD+ <=> Oxaloacetate + NADH + H+ (R00342, EC 1.1.1.37). Catalysed by malate dehydrogenase: mdh (BSPT2_I1729).

Tetrahydrofolate biosynthesis, GTP => THF (module M00126, complete in this genome)
(1) GTP <=> Formamidopyrimidine nucleoside triphosphate. GTP + H2O <=> Formamidopyrimidine nucleoside triphosphate (R00428, EC 3.5.4.16). Catalysed by GTP cyclohydrolase IA: folE (BSPT2_I0624).
(2) Formamidopyrimidine nucleoside triphosphate <=> 2,5-Diaminopyrimidine nucleoside triphosphate. Formamidopyrimidine nucleoside triphosphate + H2O <=> 2,5-Diaminopyrimidine nucleoside triphosphate + Formate (R05046, EC 3.5.4.16). Catalysed by GTP cyclohydrolase IA: folE.
(3) 2,5-Diaminopyrimidine nucleoside triphosphate <=> 2,5-Diamino-6-(5'-triphosphoryl-3',4'-trihydroxy-2'-oxopentyl)-amino-4-oxopyrimidine (R05048, EC 3.5.4.16). Catalysed by GTP cyclohydrolase IA: folE.
(4) 2,5-Diamino-6-(5'-triphosphoryl-3',4'-trihydroxy-2'-oxopentyl)-amino-4-oxopyrimidine <=> 7,8-Dihydroneopterin 3'-triphosphate. 7,8-Dihydroneopterin 3'-triphosphate + H2O <=> 2,5-Diamino-6-(5'-triphosphoryl-3',4'-trihydroxy-2'-oxopentyl)-amino-4-oxopyrimidine (R04639, EC 3.5.4.16). Catalysed by GTP cyclohydrolase IA: folE.
(5) 7,8-Dihydroneopterin 3'-triphosphate <=> Dihydroneopterin phosphate. Reaction R04638. No gene is listed for this step.
(6) Dihydroneopterin phosphate <=> 7,8-Dihydroneopterin. Reaction R04621. No gene is listed for this step.
- Alternative to steps 5-6: 7,8-Dihydroneopterin 3'-triphosphate <=> 7,8-Dihydroneopterin. 7,8-Dihydroneopterin 3'-triphosphate + 3 H2O <=> 7,8-Dihydroneopterin + 3 Orthophosphate (R04620, EC 3.1.3.1). Catalysed by alkaline phosphatase: BSPT2_I0498.
(7) 7,8-Dihydroneopterin <=> 6-(Hydroxymethyl)-7,8-dihydropterin. 7,8-Dihydroneopterin <=> Glycolaldehyde + 6-(Hydroxymethyl)-7,8-dihydropterin (R03504, EC 4.1.2.25). Catalysed by 7,8-dihydroneopterin aldolase/epimerase/oxygenase: BSPT2_I0672.
(8) 6-(Hydroxymethyl)-7,8-dihydropterin <=> 6-Hydroxymethyl-7,8-dihydropterin diphosphate. ATP + 6-(Hydroxymethyl)-7,8-dihydropterin <=> AMP + 6-Hydroxymethyl-7,8-dihydropterin diphosphate (R03503, EC 2.7.6.3). Catalysed by 2-amino-4-hydroxy-6-hydroxymethyldihydropteridine diphosphokinase: BSPT2_I0671.
(9) From the product of step 7: 6-(Hydroxymethyl)-7,8-dihydropterin <=> Dihydropteroate. 6-(Hydroxymethyl)-7,8-dihydropterin + 4-Aminobenzoate <=> Dihydropteroate + H2O (R03066, EC 2.5.1.15). Catalysed by dihydropteroate synthase: BSPT2_I0673.
(10) From the product of step 8: 6-Hydroxymethyl-7,8-dihydropterin diphosphate <=> Dihydropteroate. 6-Hydroxymethyl-7,8-dihydropterin diphosphate + 4-Aminobenzoate <=> Diphosphate + Dihydropteroate (R03067, EC 2.5.1.15). Catalysed by dihydropteroate synthase: BSPT2_I0673.
(11) Dihydropteroate <=> Dihydrofolate. ATP + Dihydropteroate + L-Glutamate <=> ADP + Orthophosphate + Dihydrofolate (R02237, EC 6.3.2.12, 6.3.2.17). Catalysed by dihydrofolate synthase / folylpolyglutamate synthase: BSPT2_I1906.
(12) Dihydrofolate <=> Tetrahydrofolate. Tetrahydrofolate + NAD+ <=> Dihydrofolate + NADH + H+ (R00936, EC 1.5.1.3). Catalysed by dihydrofolate reductase: BSPT2_I1413. Alternatively: Tetrahydrofolate + NADP+ <=> Dihydrofolate + NADPH + H+ (R00939, EC 1.5.1.3). Catalysed by dihydrofolate reductase: BSPT2_I1413.

Pentose phosphate pathway (Pentose phosphate cycle) (module M00004, complete in this genome)
(1) beta-D-Glucose 6-phosphate <=> D-Glucono-1,5-lactone 6-phosphate. beta-D-Glucose 6-phosphate + NADP+ <=> D-Glucono-1,5-lactone 6-phosphate + NADPH + H+ (R02736, EC 1.1.1.363, 1.1.1.49). Catalysed by glucose-6-phosphate 1-dehydrogenase: zwf (BSPT2_II0717). Alternatively: beta-D-Glucose 6-phosphate + NAD+ <=> D-Glucono-1,5-lactone 6-phosphate + NADH + H+ (R10907, EC 1.1.1.363). Catalysed by glucose-6-phosphate 1-dehydrogenase: zwf.
(2) D-Glucono-1,5-lactone 6-phosphate <=> 6-Phospho-D-gluconate. D-Glucono-1,5-lactone 6-phosphate + H2O <=> 6-Phospho-D-gluconate (R02035, EC 3.1.1.31). Catalysed by 6-phosphogluconolactonase: pgl (BSPT2_II0718).
(3) 6-Phospho-D-gluconate <=> D-Ribulose 5-phosphate. 6-Phospho-D-gluconate + NADP+ <=> D-Ribulose 5-phosphate + CO2 + NADPH + H+ (R01528, EC 1.1.1.44). Catalysed by 6-phosphogluconate dehydrogenase: gnd (BSPT2_II0076). Alternatively: 6-Phospho-D-gluconate + NAD+ <=> D-Ribulose 5-phosphate + CO2 + NADH + H+ (R10221, EC 1.1.1.343). Catalysed by 6-phosphogluconate dehydrogenase: gnd.
(4) D-Ribulose 5-phosphate <=> D-Xylulose 5-phosphate (R01529, EC 5.1.3.1). Catalysed by ribulose-phosphate 3-epimerase: BSPT2_I0857.
(5) From the product of step 3: D-Ribulose 5-phosphate <=> D-Ribose 5-phosphate. D-Ribose 5-phosphate <=> D-Ribulose 5-phosphate (R01056, EC 5.3.1.6). Catalysed by ribose 5-phosphate isomerase A: rpiA (BSPT2_I0692).
(6) D-Ribose 5-phosphate + D-Xylulose 5-phosphate <=> Sedoheptulose 7-phosphate + D-Glyceraldehyde 3-phosphate. Sedoheptulose 7-phosphate + D-Glyceraldehyde 3-phosphate <=> D-Ribose 5-phosphate + D-Xylulose 5-phosphate (R01641, EC 2.2.1.1). Catalysed by transketolase: tkt (BSPT2_II1164).
(7) Sedoheptulose 7-phosphate + D-Glyceraldehyde 3-phosphate <=> D-Erythrose 4-phosphate + D-Fructose 6-phosphate (R08575, EC 2.2.1.2). Catalysed by transaldolase: talC (BSPT2_II1237).
(8) D-Erythrose 4-phosphate + D-Xylulose 5-phosphate <=> D-Fructose 6-phosphate + D-Glyceraldehyde 3-phosphate. D-Fructose 6-phosphate + D-Glyceraldehyde 3-phosphate <=> D-Erythrose 4-phosphate + D-Xylulose 5-phosphate (R01067, EC 2.2.1.1). Catalysed by transketolase: tkt.
(9) D-Fructose 6-phosphate <=> alpha-D-Glucose 6-phosphate. alpha-D-Glucose 6-phosphate <=> D-Fructose 6-phosphate (R13199, EC 5.3.1.9). Catalysed by glucose-6-phosphate isomerase: BSPT2_I0304.
(10) alpha-D-Glucose 6-phosphate <=> beta-D-Glucose 6-phosphate (R02739, EC 5.3.1.9). Catalysed by glucose-6-phosphate isomerase: BSPT2_I0304.

Valine/isoleucine biosynthesis, pyruvate => valine / 2-oxobutanoate => isoleucine (module M00019, complete in this genome)
(1) Pyruvate <=> (S)-2-Acetolactate. (S)-2-Acetolactate + CO2 <=> 2 Pyruvate (R00226, EC 2.2.1.6). Catalysed by acetolactate synthase I/II/III large subunit: ilvB (BSPT2_I1404), BSPT2_II0892; acetolactate synthase I/III small subunit: BSPT2_I1403.
(2) (S)-2-Acetolactate <=> 3-Hydroxy-3-methyl-2-oxobutanoic acid (R05071, EC 1.1.1.86). Catalysed by ketol-acid reductoisomerase: BSPT2_I1396.
(3) 3-Hydroxy-3-methyl-2-oxobutanoic acid => (R)-2,3-Dihydroxy-3-methylbutanoate. (R)-2,3-Dihydroxy-3-methylbutanoate + NADP+ <=> 3-Hydroxy-3-methyl-2-oxobutanoic acid + NADPH + H+ (R04440, EC 1.1.1.86). Catalysed by ketol-acid reductoisomerase: BSPT2_I1396.
- Alternative to steps 2-3: (S)-2-Acetolactate => (R)-2,3-Dihydroxy-3-methylbutanoate. (R)-2,3-Dihydroxy-3-methylbutanoate + NADP+ <=> (S)-2-Acetolactate + NADPH + H+ (R04439, EC 1.1.1.86). Catalysed by ketol-acid reductoisomerase: BSPT2_I1396.
(4) (R)-2,3-Dihydroxy-3-methylbutanoate <=> 3-Methyl-2-oxobutanoic acid. (R)-2,3-Dihydroxy-3-methylbutanoate <=> 3-Methyl-2-oxobutanoic acid + H2O (R04441, EC 4.2.1.9). Catalysed by dihydroxy-acid dehydratase: ilvD (BSPT2_I0095).
(5) 3-Methyl-2-oxobutanoic acid <=> L-Valine. L-Valine + 2-Oxoglutarate <=> 3-Methyl-2-oxobutanoic acid + L-Glutamate (R01214, EC 2.6.1.42). Catalysed by branched-chain amino acid aminotransferase: BSPT2_II0610.
(6) New starting compound: 2-Oxobutanoate <=> (S)-2-Aceto-2-hydroxybutanoate. Pyruvate + 2-Oxobutanoate <=> (S)-2-Aceto-2-hydroxybutanoate + CO2 (R08648, EC 2.2.1.6). Catalysed by acetolactate synthase I/II/III large subunit: ilvB, BSPT2_II0892; acetolactate synthase I/III small subunit: BSPT2_I1403.
(7) (S)-2-Aceto-2-hydroxybutanoate <=> (R)-3-Hydroxy-3-methyl-2-oxopentanoate (R05069, EC 1.1.1.86). Catalysed by ketol-acid reductoisomerase: BSPT2_I1396.
(8) (R)-3-Hydroxy-3-methyl-2-oxopentanoate => (R)-2,3-Dihydroxy-3-methylpentanoate. (R)-2,3-Dihydroxy-3-methylpentanoate + NADP+ <=> (R)-3-Hydroxy-3-methyl-2-oxopentanoate + NADPH + H+ (R05068, EC 1.1.1.86). Catalysed by ketol-acid reductoisomerase: BSPT2_I1396.
(9) (R)-2,3-Dihydroxy-3-methylpentanoate <=> (S)-3-Methyl-2-oxopentanoic acid. (R)-2,3-Dihydroxy-3-methylpentanoate <=> (S)-3-Methyl-2-oxopentanoic acid + H2O (R05070, EC 4.2.1.9). Catalysed by dihydroxy-acid dehydratase: ilvD.
(10) (S)-3-Methyl-2-oxopentanoic acid <=> L-Isoleucine. L-Isoleucine + 2-Oxoglutarate <=> (S)-3-Methyl-2-oxopentanoic acid + L-Glutamate (R02199, EC 2.6.1.42). Catalysed by branched-chain amino acid aminotransferase: BSPT2_II0610.

De novo purine biosynthesis, PRPP + glutamine => IMP (module M00048, complete in this genome)
(1) 5-Phospho-alpha-D-ribose 1-diphosphate + L-Glutamine <=> 5-Phosphoribosylamine. 5-Phosphoribosylamine + Diphosphate + L-Glutamate <=> L-Glutamine + 5-Phospho-alpha-D-ribose 1-diphosphate + H2O (R01072, EC 2.4.2.14). Catalysed by amidophosphoribosyltransferase: BSPT2_I1252.
(2) 5-Phosphoribosylamine <=> 5'-Phosphoribosylglycinamide. ATP + 5-Phosphoribosylamine + Glycine <=> ADP + Orthophosphate + 5'-Phosphoribosylglycinamide (R04144, EC 6.3.4.13). Catalysed by phosphoribosylamine---glycine ligase: purD (BSPT2_I1285).
(3) 5'-Phosphoribosylglycinamide <=> 5'-Phosphoribosyl-N-formylglycinamide. 10-Formyltetrahydrofolate + 5'-Phosphoribosylglycinamide <=> Tetrahydrofolate + 5'-Phosphoribosyl-N-formylglycinamide (R04325, EC 2.1.2.2). Catalysed by phosphoribosylglycinamide formyltransferase 1: purN (BSPT2_I0993).
(4) 5'-Phosphoribosyl-N-formylglycinamide <=> 2-(Formamido)-N1-(5'-phosphoribosyl)acetamidine. ATP + 5'-Phosphoribosyl-N-formylglycinamide + L-Glutamine + H2O <=> ADP + Orthophosphate + 2-(Formamido)-N1-(5'-phosphoribosyl)acetamidine + L-Glutamate (R04463, EC 6.3.5.3). Catalysed by phosphoribosylformylglycinamidine synthase subunit PurS: BSPT2_I0865; phosphoribosylformylglycinamidine synthase subunit PurQ / glutaminase: purQ (BSPT2_I0866); phosphoribosylformylglycinamidine synthase subunit PurL: purL (BSPT2_I0869).
(5) 2-(Formamido)-N1-(5'-phosphoribosyl)acetamidine <=> Aminoimidazole ribotide. ATP + 2-(Formamido)-N1-(5'-phosphoribosyl)acetamidine <=> ADP + Orthophosphate + Aminoimidazole ribotide (R04208, EC 6.3.3.1). Catalysed by phosphoribosylformylglycinamidine cyclo-ligase: purM (BSPT2_I0992).
(6) Aminoimidazole ribotide <=> 5-Carboxyamino-1-(5-phospho-D-ribosyl)imidazole. ATP + Aminoimidazole ribotide + HCO3- <=> ADP + Orthophosphate + 5-Carboxyamino-1-(5-phospho-D-ribosyl)imidazole (R07404, EC 6.3.4.18). Catalysed by 5-(carboxyamino)imidazole ribonucleotide synthase: purK (BSPT2_II1183).
(7) 5-Carboxyamino-1-(5-phospho-D-ribosyl)imidazole <=> 1-(5-Phospho-D-ribosyl)-5-amino-4-imidazolecarboxylate (R07405, EC 5.4.99.18). Catalysed by 5-(carboxyamino)imidazole ribonucleotide mutase: purE (BSPT2_II1182).
(8) 1-(5-Phospho-D-ribosyl)-5-amino-4-imidazolecarboxylate <=> 1-(5'-Phosphoribosyl)-5-amino-4-(N-succinocarboxamide)-imidazole. ATP + 1-(5-Phospho-D-ribosyl)-5-amino-4-imidazolecarboxylate + L-Aspartate <=> ADP + Orthophosphate + 1-(5'-Phosphoribosyl)-5-amino-4-(N-succinocarboxamide)-imidazole (R04591, EC 6.3.2.6). Catalysed by phosphoribosylaminoimidazole-succinocarboxamide synthase: purC (BSPT2_I0864).
(9) 1-(5'-Phosphoribosyl)-5-amino-4-(N-succinocarboxamide)-imidazole <=> 1-(5'-Phosphoribosyl)-5-amino-4-imidazolecarboxamide. 1-(5'-Phosphoribosyl)-5-amino-4-(N-succinocarboxamide)-imidazole <=> Fumarate + 1-(5'-Phosphoribosyl)-5-amino-4-imidazolecarboxamide (R04559, EC 4.3.2.2). Catalysed by adenylosuccinate lyase: purB (BSPT2_I0858).
(10) 1-(5'-Phosphoribosyl)-5-amino-4-imidazolecarboxamide <=> 1-(5'-Phosphoribosyl)-5-formamido-4-imidazolecarboxamide. 10-Formyltetrahydrofolate + 1-(5'-Phosphoribosyl)-5-amino-4-imidazolecarboxamide <=> Tetrahydrofolate + 1-(5'-Phosphoribosyl)-5-formamido-4-imidazolecarboxamide (R04560, EC 2.1.2.3). Catalysed by phosphoribosylaminoimidazolecarboxamide formyltransferase / IMP cyclohydrolase: BSPT2_II1251.
(11) 1-(5'-Phosphoribosyl)-5-formamido-4-imidazolecarboxamide <=> IMP. IMP + H2O <=> 1-(5'-Phosphoribosyl)-5-formamido-4-imidazolecarboxamide (R01127, EC 3.5.4.10). Catalysed by phosphoribosylaminoimidazolecarboxamide formyltransferase / IMP cyclohydrolase: BSPT2_II1251.

Histidine biosynthesis, PRPP => histidine (module M00026, complete in this genome)
(1) 5-Phospho-alpha-D-ribose 1-diphosphate <=> 1-(5-Phospho-D-ribosyl)-ATP. 1-(5-Phospho-D-ribosyl)-ATP + Diphosphate <=> ATP + 5-Phospho-alpha-D-ribose 1-diphosphate (R01071, EC 2.4.2.17). Catalysed by ATP phosphoribosyltransferase: BSPT2_II0151; ATP phosphoribosyltransferase regulatory subunit: BSPT2_II0150.
(2) 1-(5-Phospho-D-ribosyl)-ATP <=> Phosphoribosyl-AMP. 1-(5-Phospho-D-ribosyl)-ATP + H2O <=> Phosphoribosyl-AMP + Diphosphate (R04035, EC 3.6.1.31). Catalysed by phosphoribosyl-ATP pyrophosphohydrolase: BSPT2_I1887.
(3) Phosphoribosyl-AMP <=> 5-(5-Phospho-D-ribosylaminoformimino)-1-(5-phosphoribosyl)-imidazole-4-carboxamide. Phosphoribosyl-AMP + H2O <=> 5-(5-Phospho-D-ribosylaminoformimino)-1-(5-phosphoribosyl)-imidazole-4-carboxamide (R04037, EC 3.5.4.19). Catalysed by phosphoribosyl-AMP cyclohydrolase: hisI (BSPT2_I0623).
(4) 5-(5-Phospho-D-ribosylaminoformimino)-1-(5-phosphoribosyl)-imidazole-4-carboxamide <=> N-(5'-Phospho-D-1'-ribulosylformimino)-5-amino-1-(5''-phospho-D-ribosyl)-4-imidazolecarboxamide (R04640, EC 5.3.1.16). Catalysed by phosphoribosylformimino-5-aminoimidazole carboxamide ribotide isomerase: BSPT2_I1885.
(5) N-(5'-Phospho-D-1'-ribulosylformimino)-5-amino-1-(5''-phospho-D-ribosyl)-4-imidazolecarboxamide <=> D-erythro-1-(Imidazol-4-yl)glycerol 3-phosphate. N-(5'-Phospho-D-1'-ribulosylformimino)-5-amino-1-(5''-phospho-D-ribosyl)-4-imidazolecarboxamide + L-Glutamine <=> D-erythro-1-(Imidazol-4-yl)glycerol 3-phosphate + 1-(5'-Phosphoribosyl)-5-amino-4-imidazolecarboxamide + L-Glutamate (R04558, EC 4.3.2.10). Catalysed by imidazole glycerol-phosphate synthase subunit HisF: hisF (BSPT2_I1886); imidazole glycerol-phosphate synthase subunit HisH: hisH (BSPT2_I1884).
(6) D-erythro-1-(Imidazol-4-yl)glycerol 3-phosphate <=> 3-(Imidazol-4-yl)-2-oxopropyl phosphate. D-erythro-1-(Imidazol-4-yl)glycerol 3-phosphate <=> 3-(Imidazol-4-yl)-2-oxopropyl phosphate + H2O (R03457, EC 4.2.1.19). Catalysed by imidazoleglycerol-phosphate dehydratase: hisB (BSPT2_I1882).
(7) 3-(Imidazol-4-yl)-2-oxopropyl phosphate <=> L-Histidinol phosphate. L-Histidinol phosphate + 2-Oxoglutarate <=> 3-(Imidazol-4-yl)-2-oxopropyl phosphate + L-Glutamate (R03243, EC 2.6.1.9). Catalysed by histidinol-phosphate aminotransferase: hisC (BSPT2_I1069), hisC (BSPT2_I1788).
(8) L-Histidinol phosphate <=> L-Histidinol. L-Histidinol phosphate + H2O <=> L-Histidinol + Orthophosphate (R03013, EC 3.1.3.15). Catalysed by histidinol-phosphatase: BSPT2_II0015.
(9) L-Histidinol <=> L-Histidinal. L-Histidinol + NAD+ <=> L-Histidinal + NADH + H+ (R03012, EC 1.1.1.23). Catalysed by histidinol dehydrogenase: hisD (BSPT2_I0276).
(10) L-Histidinal <=> L-Histidine. L-Histidinal + H2O + NAD+ <=> L-Histidine + NADH + H+ (R01163, EC 1.1.1.23). Catalysed by histidinol dehydrogenase: hisD.

Lysine biosynthesis, succinyl-DAP pathway, aspartate => lysine (module M00016, complete in this genome)
(1) L-Aspartate <=> 4-Phospho-L-aspartate. ATP + L-Aspartate <=> ADP + 4-Phospho-L-aspartate (R00480, EC 2.7.2.4). Catalysed by aspartate kinase: BSPT2_I1673.
(2) 4-Phospho-L-aspartate <=> L-Aspartate 4-semialdehyde. L-Aspartate 4-semialdehyde + Orthophosphate + NADP+ <=> 4-Phospho-L-aspartate + NADPH + H+ (R02291, EC 1.2.1.11). Catalysed by aspartate-semialdehyde dehydrogenase: asd (BSPT2_II0828).
(3) L-Aspartate 4-semialdehyde <=> (2S,4S)-4-Hydroxy-2,3,4,5-tetrahydrodipicolinate. L-Aspartate 4-semialdehyde + Pyruvate <=> (2S,4S)-4-Hydroxy-2,3,4,5-tetrahydrodipicolinate + H2O (R10147, EC 4.3.3.7). Catalysed by 4-hydroxy-tetrahydrodipicolinate synthase: dapA (BSPT2_I1059), BSPT2_II0361.
(4) (2S,4S)-4-Hydroxy-2,3,4,5-tetrahydrodipicolinate <=> 2,3,4,5-Tetrahydrodipicolinate. 2,3,4,5-Tetrahydrodipicolinate + NAD+ + H2O <=> (2S,4S)-4-Hydroxy-2,3,4,5-tetrahydrodipicolinate + NADH + H+ (R04198, EC 1.17.1.8). Catalysed by 4-hydroxy-tetrahydrodipicolinate reductase: dapB (BSPT2_II1004). Alternatively: 2,3,4,5-Tetrahydrodipicolinate + NADP+ + H2O <=> (2S,4S)-4-Hydroxy-2,3,4,5-tetrahydrodipicolinate + NADPH + H+ (R04199, EC 1.17.1.8). Catalysed by 4-hydroxy-tetrahydrodipicolinate reductase: dapB.
(5) 2,3,4,5-Tetrahydrodipicolinate <=> N-Succinyl-2-L-amino-6-oxoheptanedioate. Succinyl-CoA + 2,3,4,5-Tetrahydrodipicolinate + H2O <=> CoA + N-Succinyl-2-L-amino-6-oxoheptanedioate (R04365, EC 2.3.1.117). Catalysed by 2,3,4,5-tetrahydropyridine-2,6-dicarboxylate N-succinyltransferase: dapD (BSPT2_II0983).
(6) N-Succinyl-2-L-amino-6-oxoheptanedioate <=> N-Succinyl-LL-2,6-diaminoheptanedioate. N-Succinyl-LL-2,6-diaminoheptanedioate + 2-Oxoglutarate <=> N-Succinyl-2-L-amino-6-oxoheptanedioate + L-Glutamate (R04475, EC 2.6.1.17). Catalysed by acetylornithine/N-succinyldiaminopimelate aminotransferase: argD (BSPT2_I0320).
(7) N-Succinyl-LL-2,6-diaminoheptanedioate <=> LL-2,6-Diaminoheptanedioate. N-Succinyl-LL-2,6-diaminoheptanedioate + H2O <=> Succinate + LL-2,6-Diaminoheptanedioate (R02734, EC 3.5.1.18). Catalysed by succinyl-diaminopimelate desuccinylase: dapE (BSPT2_II0985).
(8) LL-2,6-Diaminoheptanedioate <=> meso-2,6-Diaminoheptanedioate (R02735, EC 5.1.1.7). Catalysed by diaminopimelate epimerase: dapF (BSPT2_I1733).
(9) meso-2,6-Diaminoheptanedioate <=> L-Lysine. meso-2,6-Diaminoheptanedioate <=> L-Lysine + CO2 (R00451, EC 4.1.1.20). Catalysed by diaminopimelate decarboxylase: BSPT2_I1784.

Leucine degradation, leucine => acetoacetate + acetyl-CoA (module M00036, complete in this genome)
(1) L-Leucine <=> 4-Methyl-2-oxopentanoate. L-Leucine + 2-Oxoglutarate <=> 4-Methyl-2-oxopentanoate + L-Glutamate (R01090, EC 2.6.1.42). Catalysed by branched-chain amino acid aminotransferase: BSPT2_II0610.
